Cofactor and Prosthetic Group Biosynthesis in an organism or community that the file does not name
Subsystem of JX_bin_29_pep (JianfengLiu1/Biohydrogen_GEMs_iMeta), a genome-scale metabolic model of an organism or community that the file does not name. It holds 25 reactions and 7 genes.
The model file names no subsystems; reactions are grouped by the subsystem or pathway that their identifiers have in BiGG, VMH, KEGG or MetaCyc, so a group may be only a fragment of its pathway.

reaction | equation | compartment | EC | gene rule | PMID
GDP diphosphokinase | ATP + GDP => AMP + H+ + Guanosine 3',5'-bis(diphosphate) | cytosol | 2.7.6.5 | JX_bin_29_GM000283 | -
Guanosine-3',5'-bis(diphosphate) 3'-diphosphatase | H2O + Guanosine 3',5'-bis(diphosphate) => GDP + Diphosphate | cytosol | 3.1.7.2 | JX_bin_29_GM000283 | -
GTP diphosphokinase | ATP + GTP => AMP + Guanosine 3'-diphosphate 5'-triphosphate + H+ | cytosol | 2.7.6.5 | JX_bin_29_GM000283 | -
Guanosine 3'-diphosphate 5'-triphosphate 3'-diphosphatase | Guanosine 3'-diphosphate 5'-triphosphate + H2O => GTP + Diphosphate | cytosol | 3.1.7.2 | - | -
1-hydroxy-2-methyl-2-(E)-butenyl 4-diphosphate reductase (ipdp) | 1-hydroxy-2-methyl-2-(E)-butenyl 4-diphosphate + H+ + NADH => H2O + Isopentenyl diphosphate + NAD+ | cytosol | 1.17.1.2 | - | -
Dimethylallyltranstransferase | Dimethylallyl diphosphate + Isopentenyl diphosphate => Geranyl diphosphate + Diphosphate | cytosol | 2.5.1.1 | - | -
Geranyltranstransferase | Geranyl diphosphate + Isopentenyl diphosphate => Farnesyl diphosphate + Diphosphate | cytosol | 2.5.1.10 | - | -
Octaprenyl pyrophosphate synthase | Farnesyl diphosphate + 5 Isopentenyl diphosphate => All-trans-Octaprenyl diphosphate + 5 Diphosphate | cytosol | 2.5.1.90 | - | -
Undecaprenyl diphosphate synthase | Farnesyl diphosphate + 8 Isopentenyl diphosphate + H+ => 8 Diphosphate + Undecaprenyl diphosphate | cytosol | 2.5.1.31 | JX_bin_29_GM000457 | -
Isopentenyl-diphosphate D-isomerase | Isopentenyl diphosphate <=> Dimethylallyl diphosphate | cytosol | 5.3.3.2 | JX_bin_29_GM000190 | -
2-C-methyl-D-erythritol 2,4-cyclodiphosphate synthase | 2-phospho-4-(cytidine 5'-diphospho)-2-C-methyl-D-erythritol => 2-C-methyl-D-erythritol 2,4-cyclodiphosphate + CMP | cytosol | 4.6.1.12 | - | -
NAD synthase (nh3) | ATP + Deamino-NAD+ + Ammonium => AMP + H+ + NAD+ + Diphosphate | cytosol | 6.3.1.5, 6.3.5.1 | JX_bin_29_GM000576 | -
Nicotinamide-nucleotide amidase | H2O + NMN => Ammonium + Nicotinate D-ribonucleotide | cytosol | 3.5.1.42 | - | -
NMN nucleosidase | H2O + NMN => H+ + Nicotinamide + Alpha-D-Ribose 5-phosphate | cytosol | 3.2.2.14 | - | -
Nicotinamidase | H2O + Nicotinamide => Nicotinate + Ammonium | cytosol | 3.5.1.19 | JX_bin_29_GM000148 | -
Nicotinic acid mononucleotide pyrophosphorylase | ATP + H2O + Nicotinate + 5-Phospho-alpha-D-ribose 1-diphosphate => ADP + Nicotinate D-ribonucleotide + Phosphate + Diphosphate | cytosol | 6.3.4.21 | - | -
PDBL_4 | Dihydroxyacetone phosphate + L-Glutamine + Alpha-D-Ribose 5-phosphate => L-Glutamate + 3 H2O + H+ + Phosphate + Pyridoxal 5'-phosphate | cytosol | - | - | -
D-alanine transaminase | D-Alanine + Pyridoxal 5'-phosphate => Pyridoxamine 5'-phosphate + Pyruvate | cytosol | - | JX_bin_29_GM000255 | -
Pyridoxamine 5'-phosphate oxidase | H2O + O2 + Pyridoxamine 5'-phosphate => Hydrogen peroxide + Ammonium + Pyridoxal 5'-phosphate | cytosol | 1.4.3.5 | - | -
Alanine transaminase | L-Alanine + Pyridoxal 5'-phosphate => Pyridoxamine 5'-phosphate + Pyruvate | cytosol | - | JX_bin_29_GM000255 | -
1-deoxy-D-xylulose 5-phosphate synthase | Glyceraldehyde 3-phosphate + H+ + Pyruvate => CO2 + 1-deoxy-D-xylulose 5-phosphate | cytosol | 2.2.1.7 | - | -
1-deoxy-D-xylulose reductoisomerase | 1-deoxy-D-xylulose 5-phosphate + H+ + NADPH => 2-C-methyl-D-erythritol 4-phosphate + NADP+ | cytosol | 1.1.1.267 | - | -
Naphthoate synthase | O-Succinylbenzoyl-CoA => CoA + 1,4-Dihydroxy-2-naphthoate | cytosol | 4.1.3.36 | - | -
Riboflavin kinase | ATP + Riboflavin C17H20N4O6 => ADP + FMN C17H19N4O9P + H+ | cytosol | 2.7.1.26 | JX_bin_29_GM000201 | -
FMN adenylyltransferase | ATP + FMN C17H19N4O9P + H+ => FAD + Diphosphate | cytosol | 2.7.7.2 | JX_bin_29_GM000201 | -